Threonine and Lysine Metabolism in Bacillus subtilis subsp. subtilis str. 168
Subsystem of ph1_transposed_filled_constrained (YahyaFarooqi/AntiGEM), a genome-scale metabolic model of Bacillus subtilis subsp. subtilis str. 168. It holds 9 reactions and 11 genes.
The model file names no subsystems; reactions are grouped by the subsystem or pathway that their identifiers have in BiGG, VMH, KEGG or MetaCyc, so a group may be only a fragment of its pathway.

1. Aspartate kinase (ASPK), EC 2.7.2.4
   L-Aspartate + ATP → 4-Phospho-L-aspartate + ADP  (cytosol)
   Genes: dapG or lysCA or thrD

2. Aspartate-semialdehyde dehydrogenase (ASAD), EC 1.2.1.11
   4-Phospho-L-aspartate + H+ + NADPH → L-Aspartate 4-semialdehyde + NADP+ + Phosphate  (cytosol)
   Genes: asd

3. Dihydrodipicolinate synthase (DHDPS)
   L-Aspartate 4-semialdehyde + Pyruvate → 2,3-Dihydrodipicolinate + 2 H2O + H+  (cytosol)
   Genes: dapA

4. Dihydrodipicolinate reductase (NADPH) (DHDPRy), EC 1.3.1.26
   2,3-Dihydrodipicolinate + H+ + NADPH → NADP+ + 2,3,4,5-Tetrahydrodipicolinate  (cytosol)
   Genes: dapB

5. Homoserine dehydrogenase (NADPH) (HSDy), EC 1.1.1.3
   L-Aspartate 4-semialdehyde + H+ + NADPH → L-Homoserine + NADP+  (cytosol)
   Genes: hom

6. Homoserine kinase (HSK), EC 2.7.1.39
   ATP + L-Homoserine → ADP + H+ + O-Phospho-L-homoserine  (cytosol)
   Genes: thrB

7. Threonine synthase (THRS), EC 4.2.3.1
   H2O + O-Phospho-L-homoserine → Phosphate + L-Threonine  (cytosol)
   Genes: thrC

8. Diaminopimelate epimerase (DAPE), EC 5.1.1.7
   LL-2,6-Diaminoheptanedioate → Meso-2,6-Diaminoheptanedioate  (cytosol)
   Genes: dapF

9. Diaminopimelate decarboxylase (DAPDC), EC 4.1.1.20
   Meso-2,6-Diaminoheptanedioate + H+ → CO2 + L-Lysine  (cytosol)
   Genes: lysA